Geraniol degradation in Lacticaseibacillus rhamnosus
Subsystem of Lactobacillus rhamnosus strain BPL5 (Tjmoutinho/Lactobacillus), a genome-scale metabolic model of Lacticaseibacillus rhamnosus. It holds 3 reactions and 1 gene.
The model file names no subsystems; reactions are grouped by the subsystem or pathway that their identifiers have in BiGG, VMH, KEGG or MetaCyc, so a group may be only a fragment of its pathway.

reaction | equation | compartment | EC | gene rule | PMID
rxn07875_c: rxn07875 | H2O + NAD + Geranial <=> NADH + 2 H+ + Geranic acid | cytosol | 1.2.1.-, 1.2.1.86 | 47715_._130_._peg_._2141 | -
rxn07876_c: rxn07876 | H2O + NAD + (R)-(+)-Citronellal <=> NADH + 2 H+ + Citronellate | cytosol | 1.2.1.- | 47715_._130_._peg_._2141 | -
rxn07885_c: rxn07885 | H2O + NAD + (S)-(-)-Citronellal <=> NADH + 2 H+ + Citronellate | cytosol | 1.2.1.- | 47715_._130_._peg_._2141 | -